Quorum sensing - Nitratidesulfovibrio vulgaris DP4
KEGG pathway dvl02024
Organism: Nitratidesulfovibrio vulgaris DP4 (Prokaryotes > Bacteria > Thermodesulfobacteriota > Nitratidesulfovibrio)
The steps and any description are KEGG's general ones. This genome's genes are matched to them by orthology.
Class: Cellular Processes > Cellular community - prokaryotes

## Genes
* Dvul_2472: anthranilate synthase, component I [K01657; EC 4.1.3.27]
* Dvul_2471: anthranilate synthase, component II [K01658; EC 4.1.3.27]
* Dvul_0532: extracellular solute-binding protein, putative [K02055]
* Dvul_0305: binding-protein-dependent transport systems inner membrane component [K02054]
* Dvul_2689: ABC transporter related protein [K02052]
* Dvul_0562: amino acid/amide ABC transporter substrate-binding protein, HAAT family [K01999]
* Dvul_2232: amino acid/amide ABC transporter substrate-binding protein, HAAT family [K01999]
* Dvul_2254: amino acid/amide ABC transporter substrate-binding protein, HAAT family [K01999]
* Dvul_2369: amino acid/amide ABC transporter substrate-binding protein, HAAT family [K01999]
* Dvul_2397: L-leucine-binding protein / L-valine-binding protein / L-isoleucine-binding protein [K01999]
* Dvul_0563: amino acid/amide ABC transporter membrane protein 1, HAAT family [K01997]
* Dvul_2253: amino acid/amide ABC transporter membrane protein 1, HAAT family [K01997]
* Dvul_2396: L-leucine ABC transporter membrane protein / L-isoleucine ABC transporter membrane protein / L-valine ABC transporter membrane protein [K01997]
* Dvul_0564: amino acid/amide ABC transporter membrane protein 2, HAAT family [K01998]
* Dvul_2252: amino acid/amide ABC transporter membrane protein 2, HAAT family [K01998]
* Dvul_2395: L-isoleucine ABC transporter membrane protein / L-valine ABC transporter membrane protein / L-leucine ABC transporter membrane protein [K01998]
* Dvul_0565: amino acid/amide ABC transporter ATP-binding protein 1, HAAT family [K01995]
* Dvul_2251: amino acid/amide ABC transporter ATP-binding protein 1, HAAT family [K01995]
* Dvul_2394: amino acid/amide ABC transporter ATP-binding protein 1, HAAT family [K01995]
* Dvul_0566: amino acid/amide ABC transporter ATP-binding protein 2, HAAT family [K01996]
* Dvul_2250: amino acid/amide ABC transporter ATP-binding protein 2, HAAT family [K01996]
* Dvul_2393: amino acid/amide ABC transporter ATP-binding protein 2, HAAT family [K01996]
* Dvul_0948: beta-lactamase domain protein [K13075; EC 3.1.1.81]
* Dvul_0263: AMP-dependent synthetase and ligase [K01897; EC 6.2.1.3]
* Dvul_1626: AMP-dependent synthetase and ligase [K01897; EC 6.2.1.3]
* Dvul_1856: 5-amino-6-(5-phosphoribosylamino)uracil reductase [K11752; EC 3.5.4.26, 1.1.1.193]
* Dvul_0326: protein of unknown function DUF606 [K09936]
* Dvul_0499: RND efflux system, outer membrane lipoprotein, NodT family [K18139]
* Dvul_2899: RND efflux system, outer membrane lipoprotein, NodT family [K18139]
* Dvul_1145: extracellular solute-binding protein, family 5 [K02035]
* Dvul_2799: extracellular solute-binding protein, family 5 [K02035]
* Dvul_0779: binding-protein-dependent transport systems inner membrane component [K02033]
* Dvul_2800: binding-protein-dependent transport systems inner membrane component [K02033]
* Dvul_0778: binding-protein-dependent transport systems inner membrane component [K02034]
* Dvul_2801: binding-protein-dependent transport systems inner membrane component [K02034]
* Dvul_0671: oligopeptide/dipeptide ABC transporter, ATPase subunit [K02031]
* Dvul_2802: oligopeptide/dipeptide ABC transporter, ATPase subunit [K02031]
* Dvul_0110: oligopeptide/dipeptide ABC transporter, ATPase subunit [K02032]
* Dvul_2803: oligopeptide/dipeptide ABC transporter, ATPase subunit [K02032]
* Dvul_1917: protein translocase subunit yidC [K03217]
* Dvul_0445: protein translocase subunit secE/sec61 gamma [K03073]
* Dvul_1411: protein translocase subunit secG [K03075]
* Dvul_1745: protein translocase subunit secY/sec61 alpha [K03076]
* Dvul_1340: protein translocase subunit yajC [K03210]
* Dvul_2156: protein translocase subunit secA [K03070; EC 7.4.2.8]
* Dvul_0317: signal recognition particle-docking protein FtsY [K03110]
* Dvul_2141: signal recognition particle subunit FFH/SRP54 (srp54) [K03106; EC 3.6.5.4]
